A KEGG organism pathway
Organism: Xanthomonas medicagonis (Prokaryotes > Bacteria > other Gammaproteobacteria > Xanthomonas)
Genes are placed on KEGG's reference pathway by orthology. The organism may not use every step.
Only part of this genome's gene assignments is listed here. (part 7 of 8)

[Further reactions]
  Links Ubiquinol and Ubiquinone. 2 Ubiquinol + Oxygen + 4 H+ <=> 2 Ubiquinone + 2 H2O + 4 H+ (R11325, EC 7.1.1.7). Catalysed by cytochrome bd ubiquinol oxidase subunit I: AB3X07_13390, AB3X07_22145; cytochrome bd ubiquinol oxidase subunit II: cydB (AB3X07_13395), cydB (AB3X07_22140).
  Links Ubiquinol and Ubiquinone. 2 Ubiquinol + Oxygen + 8 H+ <=> 2 Ubiquinone + 2 H2O + 8 H+ (R11335, EC 7.1.1.3). Catalysed by cytochrome o ubiquinol oxidase subunit II: cyoA (AB3X07_16240); cytochrome o ubiquinol oxidase subunit I: cyoB (AB3X07_16235).
  L-Homocysteine <=> L-Methionine. S-Methyl-L-methionine + L-Homocysteine <=> 2 L-Methionine (R11063, EC 2.1.1.10). Catalysed by homocysteine S-methyltransferase: mmuM (AB3X07_15410).
  meso-2,6-Diaminoheptanedioate <=> UDP-N-acetylmuramoyl-L-alanyl-gamma-D-glutamyl-meso-2,6-diaminopimelate. ATP + UDP-N-acetylmuramoyl-L-alanyl-D-glutamate + meso-2,6-Diaminoheptanedioate <=> ADP + Orthophosphate + UDP-N-acetylmuramoyl-L-alanyl-gamma-D-glutamyl-meso-2,6-diaminopimelate (R02788, EC 6.3.2.13). Catalysed by UDP-N-acetylmuramoyl-L-alanyl-D-glutamate--2,6-diaminopimelate ligase: AB3X07_18780.
  UDP-N-acetylmuramoyl-L-alanyl-gamma-D-glutamyl-meso-2,6-diaminopimelate <=> UDP-N-acetylmuramoyl-L-alanyl-D-glutamyl-6-carboxy-L-lysyl-D-alanyl-D-alanine. ATP + UDP-N-acetylmuramoyl-L-alanyl-gamma-D-glutamyl-meso-2,6-diaminopimelate + D-Alanyl-D-alanine <=> ADP + Orthophosphate + UDP-N-acetylmuramoyl-L-alanyl-D-glutamyl-6-carboxy-L-lysyl-D-alanyl-D-alanine (R04617, EC 6.3.2.10). Catalysed by UDP-N-acetylmuramoyl-tripeptide--D-alanyl-D-alanine ligase: murF (AB3X07_18775).
  UDP-N-acetylmuramoyl-L-alanyl-D-glutamyl-6-carboxy-L-lysyl-D-alanyl-D-alanine <=> Undecaprenyl-diphospho-N-acetylmuramoyl-L-alanyl-D-glutamyl-meso-2,6-diaminopimeloyl-D-alanyl-D-alanine. UDP-N-acetylmuramoyl-L-alanyl-D-glutamyl-6-carboxy-L-lysyl-D-alanyl-D-alanine + di-trans,poly-cis-Undecaprenyl phosphate <=> UMP + Undecaprenyl-diphospho-N-acetylmuramoyl-L-alanyl-D-glutamyl-meso-2,6-diaminopimeloyl-D-alanyl-D-alanine (R05630, EC 2.7.8.13). Catalysed by phospho-N-acetylmuramoyl-pentapeptide-transferase: mraY (AB3X07_18770).
  Undecaprenyl-diphospho-N-acetylmuramoyl-L-alanyl-D-glutamyl-meso-2,6-diaminopimeloyl-D-alanyl-D-alanine <=> Undecaprenyl-diphospho-N-acetylmuramoyl-(N-acetylglucosamine)-L-alanyl-D-glutamyl-meso-2,6-diaminopimeloyl-D-alanyl-D-alanine. Undecaprenyl-diphospho-N-acetylmuramoyl-L-alanyl-D-glutamyl-meso-2,6-diaminopimeloyl-D-alanyl-D-alanine + UDP-N-acetyl-alpha-D-glucosamine <=> Undecaprenyl-diphospho-N-acetylmuramoyl-(N-acetylglucosamine)-L-alanyl-D-glutamyl-meso-2,6-diaminopimeloyl-D-alanyl-D-alanine + UDP (R05032, EC 2.4.1.227). Catalysed by UDP-N-acetylglucosamine--N-acetylmuramyl-(pentapeptide) pyrophosphoryl-undecaprenol N-acetylglucosamine transferase: murG (AB3X07_18760).
  UDP-glucose <=> D-Glucose 1-phosphate. UDP-glucose + H2O <=> UMP + D-Glucose 1-phosphate (R00287, EC 3.6.1.9). Catalysed by nucleoside triphosphate diphosphatase: mazG.
  Sucrose <=> D-Glucose + D-Fructose. Sucrose + H2O <=> D-Fructose + D-Glucose (R00801, EC 3.2.1.20). Catalysed by alpha-glucosidase: AB3X07_14365, AB3X07_14375.
  Sucrose <=> D-Fructose. Sucrose + Amylose <=> D-Fructose + Amylose (R01823, EC 2.4.1.4). Catalysed by amylosucrase: AB3X07_04675.
  alpha,alpha-Trehalose <=> D-Glucose. alpha,alpha-Trehalose + H2O <=> 2 D-Glucose (R00010, EC 3.2.1.28). Catalysed by alpha,alpha-trehalase: treA (AB3X07_20080).
  UDP-glucose <=> alpha,alpha'-Trehalose 6-phosphate. UDP-glucose + alpha-D-Glucose 6-phosphate <=> UDP + alpha,alpha'-Trehalose 6-phosphate (R02737, EC 2.4.1.15). Catalysed by trehalose 6-phosphate synthase: otsA (AB3X07_06255).
  alpha,alpha'-Trehalose 6-phosphate <=> alpha,alpha-Trehalose. alpha,alpha'-Trehalose 6-phosphate + H2O <=> alpha,alpha-Trehalose + Orthophosphate (R02778, EC 3.1.3.12). Catalysed by trehalose 6-phosphate phosphatase: otsB (AB3X07_06265).
  UDP-glucose <=> Cellulose. UDP-glucose + Cellulose <=> UDP + Cellulose (R02889, EC 2.4.1.12). Catalysed by cellulose synthase (UDP-forming): bcsA (AB3X07_19000).
  Cellobiose <=> D-Glucose. Cellobiose + H2O <=> 2 D-Glucose (R00306, EC 3.2.1.21). Catalysed by beta-glucosidase: AB3X07_02910, AB3X07_06935, AB3X07_08370, AB3X07_12350, AB3X07_13960, AB3X07_22700.
  Cellulose <=> Cellodextrin. Cellulose + H2O <=> Cellulose + Cellodextrin (R11307, EC 3.2.1.4). Catalysed by endoglucanase: AB3X07_01070, AB3X07_01075, AB3X07_01080, AB3X07_02220, AB3X07_13700, AB3X07_20055, AB3X07_20800.
  Cellodextrin <=> Cellobiose. Cellodextrin + (n-2) H2O <=> (n-2) D-Glucose + Cellobiose (R02887, EC 3.2.1.21). Catalysed by beta-glucosidase: AB3X07_02910, AB3X07_06935, AB3X07_08370, AB3X07_12350, AB3X07_13960, AB3X07_22700.
  Cellodextrin <=> Cellobiose (R11308, EC 3.2.1.4). Catalysed by endoglucanase: AB3X07_01070, AB3X07_01075, AB3X07_01080, AB3X07_02220, AB3X07_13700, AB3X07_20055, AB3X07_20800.
  beta-D-Glucoside <=> D-Glucose. beta-D-Glucoside + H2O <=> D-Glucose + ROH (R03527, EC 3.2.1.21). Catalysed by beta-glucosidase: AB3X07_02910, AB3X07_06935, AB3X07_08370, AB3X07_12350, AB3X07_13960, AB3X07_22700.
  D-Glucuronolactone <=> D-Glucarate. D-Glucuronolactone + NAD+ + 2 H2O <=> D-Glucarate + NADH + H+ (R02957, EC 1.2.1.3). Catalysed by aldehyde dehydrogenase (NAD+): AB3X07_08705.
  L-Arabinono-1,4-lactone <=> L-Arabinonate. L-Arabinono-1,4-lactone + H2O <=> L-Arabinonate (R02526, EC 3.1.1.15). Catalysed by L-arabinonolactonase: AB3X07_12460.
  L-Arabinonate <=> 2-Dehydro-3-deoxy-L-arabinonate. L-Arabinonate <=> 2-Dehydro-3-deoxy-L-arabinonate + H2O (R02522, EC 4.2.1.25). Catalysed by L-arabonate dehydrase: AB3X07_16155.
  O-Succinyl-L-homoserine <=> 2-Oxobutanoate. O-Succinyl-L-homoserine + H2O <=> 2-Oxobutanoate + Succinate + Ammonia (R00999, EC 2.5.1.48). Catalysed by cystathionine gamma-synthase: AB3X07_07160.
  O-Succinyl-L-homoserine <=> L-Homocysteine. O-Succinyl-L-homoserine + Hydrogen sulfide <=> L-Homocysteine + Succinate (R01288, EC 2.5.1.48). Catalysed by cystathionine gamma-synthase: AB3X07_07160.
  Indole-3-acetaldehyde <=> Indole-3-acetate. Indole-3-acetaldehyde + NAD+ + H2O <=> Indole-3-acetate + NADH + H+ (R02678, EC 1.2.1.3). Catalysed by aldehyde dehydrogenase (NAD+): AB3X07_08705.
  3-Oxoadipyl-CoA <=> 3-Oxoadipate. Succinyl-CoA + 3-Oxoadipate <=> Succinate + 3-Oxoadipyl-CoA (R02990, EC 2.8.3.6). Catalysed by 3-oxoadipate CoA-transferase, alpha subunit: AB3X07_02425; 3-oxoadipate CoA-transferase, beta subunit: AB3X07_02430.
  L-Formylkynurenine <=> Formylanthranilate. L-Formylkynurenine + H2O <=> Formylanthranilate + L-Alanine (R03936, EC 3.7.1.3). Catalysed by kynureninase: kynU.
  Anthranilate <=> L-Kynurenine. L-Kynurenine + H2O <=> Anthranilate + L-Alanine (R00987, EC 3.7.1.3). Catalysed by kynureninase: kynU.
  3-Hydroxyanthranilate <=> Cinnavalininate. 2 3-Hydroxyanthranilate + 4 Oxygen <=> Cinnavalininate + 2 Superoxide + 2 Hydrogen peroxide + 2 H+ (R02670, EC 1.11.1.21, 1.11.1.6). Catalysed by catalase: katB (AB3X07_02040), AB3X07_16555, AB3X07_21520; catalase-peroxidase: katG.
  Nicotinate D-ribonucleotide <=> Nicotinate. Nicotinate D-ribonucleotide + Diphosphate + ADP + Orthophosphate <=> Nicotinate + 5-Phospho-alpha-D-ribose 1-diphosphate + ATP + H2O + H+ (R01724, EC 6.3.4.21). Catalysed by nicotinate phosphoribosyltransferase: pncB (AB3X07_19015).
  Nicotinate D-ribonucleotide <=> Deamino-NAD+. Deamino-NAD+ + H2O <=> AMP + Nicotinate D-ribonucleotide (R03004, EC 3.6.1.22, 3.6.1.9). Catalysed by NAD+ diphosphatase: nudC (AB3X07_20700); nucleoside triphosphate diphosphatase: mazG.
  Nicotinate D-ribonucleotide <=> Nicotinate D-ribonucleoside. Nicotinate D-ribonucleotide + H2O <=> Nicotinate D-ribonucleoside + Orthophosphate (R03346, EC 3.1.3.5). Catalysed by 5'-nucleotidase: AB3X07_09585; 5'/3'-nucleotidase: surE.
  NAD+ <=> NADP+. ATP + NAD+ <=> ADP + NADP+ (R00104, EC 2.7.1.23). Catalysed by NAD+ kinase: AB3X07_09580.
  NAD+ <=> Nicotinamide. NAD+ + Histone N6-acetyl-L-lysine + H2O <=> Nicotinamide + Histone-L-lysine + O-Acetyl-ADP-ribose + H+ (R10633, EC 2.3.1.286). Catalysed by NAD-dependent protein deacetylase/lipoamidase: AB3X07_21875.
  NAD+ <=> Nicotinamide. NAD+ + Protein N6-acetyl-L-lysine + H2O <=> Nicotinamide + Protein lysine + O-Acetyl-ADP-ribose + H+ (R10634, EC 2.3.1.286). Catalysed by NAD-dependent protein deacetylase/lipoamidase: AB3X07_21875.
  NAD+ <=> NADP+. NADPH + NAD+ + H+ <=> NADP+ + NADH + H+ (R13176, EC 7.1.1.1). Catalysed by proton-translocating NAD(P)+ transhydrogenase subunit alpha: AB3X07_04090, AB3X07_04095, AB3X07_18125, AB3X07_18145; proton-translocating NAD(P)+ transhydrogenase subunit beta: AB3X07_04100, AB3X07_18115.
  dGDP <=> dGTP. dGTP + Pyruvate <=> dGDP + Phosphoenolpyruvate (R01858, EC 2.7.1.40). Catalysed by pyruvate kinase: pyk.
  dGDP <=> dGMP. ATP + dGMP <=> ADP + dGDP (R02090, EC 2.7.4.8). Catalysed by guanylate kinase: gmk.
  dCDP <=> dCMP. ATP + dCMP <=> ADP + dCDP (R01665, EC 2.7.4.25). Catalysed by CMP/dCMP kinase: cmk.
  4-Methyl-2-oxopentanoate <=> L-Leucine. L-Leucine + H2O + NAD+ <=> 4-Methyl-2-oxopentanoate + Ammonia + NADH + H+ (R01088, EC 1.4.1.9). Catalysed by leucine dehydrogenase: AB3X07_15740.
  Links Enzyme N6-(lipoyl)lysine + 4-Methyl-2-oxopentanoate and [Dihydrolipoyllysine-residue (2-methylpropanoyl)transferase] S-(3-methylbutanoyl)dihydrolipoyllysine. 4-Methyl-2-oxopentanoate + Enzyme N6-(lipoyl)lysine <=> [Dihydrolipoyllysine-residue (2-methylpropanoyl)transferase] S-(3-methylbutanoyl)dihydrolipoyllysine + CO2 (R01702, EC 1.2.4.4). Catalysed by 2-oxoisovalerate dehydrogenase E1 component subunit alpha: pdhA; 2-oxoisovalerate dehydrogenase E1 component subunit beta: AB3X07_20990.
  L-Alanine <=> Pyruvate. L-Alanine + NAD+ + H2O <=> Pyruvate + Ammonia + NADH + H+ (R00396, EC 1.4.1.1). Catalysed by alanine dehydrogenase: ald (AB3X07_09020).
  L-Alanine <=> D-Alanine (R00401, EC 5.1.1.1). Catalysed by alanine racemase: alr (AB3X07_19805).
  L-Arginine <=> D-Arginine (R00567, EC 5.1.1.10). Catalysed by amino-acid racemase: AB3X07_12310.
  4-Guanidinobutanal <=> 4-Guanidinobutanoate. 4-Guanidinobutanal + NAD+ + H2O <=> 4-Guanidinobutanoate + NADH + H+ (R03177, EC 1.2.1.54). Catalysed by 4-guanidinobutyraldehyde dehydrogenase / NAD-dependent aldehyde dehydrogenase: AB3X07_09035.
  Indole <=> L-Tryptophan. L-Serine + Indole <=> L-Tryptophan + H2O (R00674, EC 4.2.1.20). Catalysed by tryptophan synthase alpha chain: trpA; tryptophan synthase beta chain: trpB.
  Pyridoxal phosphate <=> Pyridoxamine phosphate. Pyridoxamine phosphate + H2O + Oxygen <=> Pyridoxal phosphate + Ammonia + Hydrogen peroxide (R00277, EC 1.4.3.5). Catalysed by pyridoxamine 5'-phosphate oxidase: pdxH.
  Pyridoxamine phosphate <=> Pyridoxamine. ATP + Pyridoxamine <=> ADP + Pyridoxamine phosphate (R02493, EC 2.7.1.35). Catalysed by pyridoxine kinase: pdxY.
  D-Gluconic acid <=> D-Glucono-1,5-lactone. D-Glucono-1,5-lactone + H2O <=> D-Gluconic acid (R01519, EC 3.1.1.17). Catalysed by gluconolactonase: AB3X07_22615.
  D-Glucono-1,5-lactone <=> D-Glucose. D-Glucose + Ubiquinone <=> D-Glucono-1,5-lactone + Ubiquinol (R06620, EC 1.1.5.2). Catalysed by quinoprotein glucose dehydrogenase: AB3X07_06155, AB3X07_06240, AB3X07_09745.
  D-Gluconic acid <=> 6-Phospho-D-gluconate. ATP + D-Gluconic acid <=> ADP + 6-Phospho-D-gluconate (R01737, EC 2.7.1.12). Catalysed by gluconokinase: AB3X07_22450.
  2-Dehydro-3-deoxy-D-gluconate <=> (4S)-4,6-Dihydroxy-2,5-dioxohexanoate. 2-Dehydro-3-deoxy-D-gluconate + NAD+ <=> (4S)-4,6-Dihydroxy-2,5-dioxohexanoate + NADH + H+ (R01542, EC 1.1.1.127). Catalysed by 2-dehydro-3-deoxy-D-gluconate 5-dehydrogenase: kduD (AB3X07_00565).
  O-Phospho-L-serine <=> L-Cysteine. O-Phospho-L-serine + Hydrogen sulfide <=> L-Cysteine + Orthophosphate (R07274, EC 2.5.1.47). Catalysed by cysteine synthase: cysK, AB3X07_19510.
  Tryptamine <=> Indole-3-acetaldehyde. Tryptamine + H2O + Oxygen <=> Indole-3-acetaldehyde + Ammonia + Hydrogen peroxide (R02173, EC 1.4.3.4). Catalysed by monoamine oxidase: AB3X07_05075.
  Thymidine <=> dTMP. ATP + Thymidine <=> ADP + dTMP (R01567, EC 2.7.1.21). Catalysed by thymidine kinase: AB3X07_22830.
  dTTP <=> dTMP. dTTP + H2O <=> dTMP + Diphosphate (R11323, EC 3.6.1.9). Catalysed by nucleoside triphosphate diphosphatase: mazG.
  dTMP <=> Thymine. dTMP + H2O <=> Thymine + 2-Deoxy-D-ribose 1-phosphate (R12956, EC 3.2.2.10). Catalysed by pyrimidine/purine-5'-nucleotide nucleosidase: ppnN.
  Thymidine <=> dTMP. dTMP + H2O <=> Thymidine + Orthophosphate (R01569, EC 3.1.3.5, 3.1.3.-). Catalysed by 5'-nucleotidase: AB3X07_09585; 5'/3'-nucleotidase: surE; pyrimidine 5'-nucleotidase: yjjG.
  7,8-Diaminononanoate <=> 8-Amino-7-(carboxyamino)nonanoate. 7,8-Diaminononanoate + CO2 <=> 8-Amino-7-(carboxyamino)nonanoate (R12933, EC 6.3.3.3). Catalysed by dethiobiotin synthetase: bioD.
  3-Hydroxypimeloyl-CoA <=> 3-Oxopimeloyl-CoA. 3-Hydroxypimeloyl-CoA + NAD+ <=> 3-Oxopimeloyl-CoA + NADH + H+ (R05305, EC 1.1.1.35). Catalysed by 3-hydroxyacyl-CoA dehydrogenase / enoyl-CoA hydratase / 3-hydroxybutyryl-CoA epimerase: AB3X07_15900; 3-hydroxyacyl-CoA dehydrogenase: AB3X07_10075.
  3-Oxopimeloyl-CoA <=> Glutaryl-CoA. 3-Oxopimeloyl-CoA + CoA <=> Glutaryl-CoA + Acetyl-CoA (R05586, EC 2.3.1.16). Catalysed by acetyl-CoA acyltransferase: AB3X07_10070.
  Biotin <=> Biotinyl-5'-AMP. ATP + Biotin <=> Diphosphate + Biotinyl-5'-AMP (R01074, EC 6.3.4.15). Catalysed by BirA family transcriptional regulator, biotin operon repressor / biotin---[acetyl-CoA-carboxylase] ligase: birA (AB3X07_21665).
  Biotinyl-5'-AMP <=> Holo-[carboxylase]. Biotinyl-5'-AMP + Apo-[carboxylase] <=> AMP + Holo-[carboxylase] (R05145, EC 6.3.4.15). Catalysed by BirA family transcriptional regulator, biotin operon repressor / biotin---[acetyl-CoA-carboxylase] ligase: birA.
  Allantoate <=> (S)-Ureidoglycine. Allantoate + H2O <=> (S)-Ureidoglycine + Ammonia + CO2 (R02423, EC 3.5.3.9). Catalysed by allantoate deiminase: AB3X07_05750.
  HCO3- <=> CO2. HCO3- + H+ <=> CO2 + H2O (R10092, EC 4.2.1.1). Catalysed by carbonic anhydrase: AB3X07_08880, can (AB3X07_09635).
  (S)-Ureidoglycine <=> Glycine. (S)-Ureidoglycine + Glyoxylate <=> Glycine + Oxalureate (R10908, EC 2.6.1.112). Catalysed by (S)-ureidoglycine---glyoxylate transaminase: AB3X07_05755.
  alpha-Maltose 1-phosphate <=> Amylose. alpha-Maltose 1-phosphate + Amylose(n) <=> Orthophosphate + Amylose(n+2) (R09994, EC 2.4.99.16). Catalysed by starch synthase (maltosyl-transferring): AB3X07_03370.
  Starch <=> Dextrin. Starch <=> Dextrin + Maltose (R02112, EC 3.2.1.1). Catalysed by alpha-amylase: AB3X07_18690; maltose alpha-D-glucosyltransferase / alpha-amylase: treS (AB3X07_03375).
  Maltodextrin <=> Maltose. Maltodextrin + H2O <=> Maltose (R11262, EC 3.2.1.1). Catalysed by alpha-amylase: AB3X07_18690; maltose alpha-D-glucosyltransferase / alpha-amylase: treS.
  Maltose <=> D-Glucose. Maltose + H2O <=> 2 D-Glucose (R00028, EC 3.2.1.20). Catalysed by alpha-glucosidase: AB3X07_14365, AB3X07_14375.
  Maltose <=> alpha,alpha-Trehalose (R01557, EC 5.4.99.16). Catalysed by maltose alpha-D-glucosyltransferase / alpha-amylase: treS.
  Maltose <=> D-Glucose. Amylose + n D-Glucose <=> n Maltose (R05196, EC 2.4.1.25). Catalysed by 4-alpha-glucanotransferase: AB3X07_03835.
  S-Adenosyl-L-homocysteine <=> S-Inosyl-L-homocysteine. S-Adenosyl-L-homocysteine + H2O <=> S-Inosyl-L-homocysteine + Ammonia (R00193, EC 3.5.4.28). Catalysed by 5-methylthioadenosine/S-adenosylhomocysteine deaminase: AB3X07_13600.
  7,8-Dihydrobiopterin <=> Biopterin. 7,8-Dihydrobiopterin + NADP+ <=> Biopterin + NADPH + H+ (R12644, EC 1.5.1.33). Catalysed by pteridine reductase: AB3X07_04260.
  Tetrahydrobiopterin <=> Biopterin. Tetrahydrobiopterin + 2 NADP+ <=> Biopterin + 2 NADPH + 2 H+ (R01812, EC 1.5.1.33). Catalysed by pteridine reductase: AB3X07_04260.
  Tetrahydrobiopterin <=> 4a-Hydroxytetrahydrobiopterin. L-Phenylalanine + Tetrahydrobiopterin + Oxygen <=> L-Tyrosine + 4a-Hydroxytetrahydrobiopterin (R07211, EC 1.14.16.1). Catalysed by phenylalanine-4-hydroxylase: phhA.
  4a-Hydroxytetrahydrobiopterin <=> Dihydrobiopterin. 4a-Hydroxytetrahydrobiopterin <=> Dihydrobiopterin + H2O (R04734, EC 4.2.1.96). Catalysed by 4a-hydroxytetrahydrobiopterin dehydratase: AB3X07_09960.
  Tetrahydrobiopterin <=> 7,8-Dihydrobiopterin. Tetrahydrobiopterin + NADP+ <=> 7,8-Dihydrobiopterin + NADPH + H+ (R11765, EC 1.5.1.3, 1.5.1.33). Catalysed by dihydrofolate reductase: AB3X07_18395; pteridine reductase: AB3X07_04260.
  Naringenin <=> Naringenin 7-O-beta-D-glucoside. Naringenin 7-O-beta-D-glucoside + H2O <=> Naringenin + beta-D-Glucose (R13081, EC 3.2.1.21). Catalysed by beta-glucosidase: AB3X07_02910, AB3X07_06935, AB3X07_08370, AB3X07_12350, AB3X07_13960, AB3X07_22700.
  Tyramine <=> 4-Hydroxyphenylacetaldehyde. Tyramine + H2O + Oxygen <=> 4-Hydroxyphenylacetaldehyde + Ammonia + Hydrogen peroxide (R02382, EC 1.4.3.4). Catalysed by monoamine oxidase: AB3X07_05075.
  (S)-4-Hydroxymandelonitrile <=> Dhurrin. Dhurrin + H2O <=> (S)-4-Hydroxymandelonitrile + beta-D-Glucose (R10035, EC 3.2.1.21). Catalysed by beta-glucosidase: AB3X07_02910, AB3X07_06935, AB3X07_08370, AB3X07_12350, AB3X07_13960, AB3X07_22700.
  Sphinganine 1-phosphate <=> Ethanolamine phosphate. Sphinganine 1-phosphate <=> Ethanolamine phosphate + Hexadecanal (R02464, EC 4.1.2.27). Catalysed by sphinganine-1-phosphate aldolase: AB3X07_13430.
  N-Acylsphingosine <=> Glucosylceramide. Glucosylceramide + H2O <=> D-Glucose + N-Acylsphingosine (R01498, EC 3.2.1.45). Catalysed by glucosylceramidase: AB3X07_08360.
  Formaldehyde <=> S-(Hydroxymethyl)glutathione. Glutathione + Formaldehyde <=> S-(Hydroxymethyl)glutathione (R06982, EC 4.4.1.22). Catalysed by S-(hydroxymethyl)glutathione synthase: gfa (AB3X07_04540).
  S-(Hydroxymethyl)glutathione <=> S-Formylglutathione. S-(Hydroxymethyl)glutathione + NAD+ <=> S-Formylglutathione + NADH + H+ (R06983, EC 1.1.1.284). Catalysed by S-(hydroxymethyl)glutathione dehydrogenase / alcohol dehydrogenase: AB3X07_04035, AB3X07_04535.
  S-Formylglutathione <=> Formate. S-Formylglutathione + H2O <=> Formate + Glutathione (R00527, EC 3.1.2.12). Catalysed by S-formylglutathione hydrolase: fghA (AB3X07_04545).
  Molybdoenzyme molybdenum cofactor <=> Guanylyl molybdenum cofactor. Molybdoenzyme molybdenum cofactor + GTP <=> Guanylyl molybdenum cofactor + Diphosphate (R11581, EC 2.7.7.77). Catalysed by molybdenum cofactor guanylyltransferase: AB3X07_10120.
  Molybdoenzyme molybdenum cofactor <=> Cytidylyl molybdenum cofactor. Molybdoenzyme molybdenum cofactor + CTP <=> Cytidylyl molybdenum cofactor + Diphosphate (R11582, EC 2.7.7.76). Catalysed by molybdenum cofactor cytidylyltransferase: AB3X07_08190.
  Dopamine <=> 3,4-Dihydroxyphenylacetaldehyde. Dopamine + H2O + Oxygen <=> 3,4-Dihydroxyphenylacetaldehyde + Ammonia + Hydrogen peroxide (R04300, EC 1.4.3.4). Catalysed by monoamine oxidase: AB3X07_05075.
  3-Methoxytyramine <=> 3-Methoxy-4-hydroxyphenylacetaldehyde. 3-Methoxytyramine + H2O + Oxygen <=> 3-Methoxy-4-hydroxyphenylacetaldehyde + Hydrogen peroxide + Ammonia (R04890, EC 1.4.3.4). Catalysed by monoamine oxidase: AB3X07_05075.
  Propanoate <=> Propanoyl-CoA. ATP + Propanoate + CoA <=> ADP + Orthophosphate + Propanoyl-CoA (R00920, EC 6.2.1.13). Catalysed by acetate---CoA ligase (ADP-forming): AB3X07_02390.
  Propanoate <=> Propanoyl-CoA. ATP + Propanoate + CoA <=> AMP + Diphosphate + Propanoyl-CoA (R00925, EC 6.2.1.1, 6.2.1.17). Catalysed by acetyl-CoA synthetase: acs; propionyl-CoA synthetase: prpE (AB3X07_17675).
  D-Tagatose 6-phosphate <=> D-Tagatose 1,6-bisphosphate. D-Tagatose 6-phosphate + ATP <=> D-Tagatose 1,6-bisphosphate + ADP (R03236, EC 2.7.1.11). Catalysed by ATP-dependent phosphofructokinase / diphosphate-dependent phosphofructokinase: AB3X07_04995.
  myo-Inositol 4-phosphate <=> myo-Inositol. myo-Inositol 4-phosphate + H2O <=> myo-Inositol + Orthophosphate (R01186, EC 3.1.3.25). Catalysed by myo-inositol-1(or 4)-monophosphatase: AB3X07_13640.
  N-Carbamoylputrescine <=> Putrescine. N-Carbamoylputrescine + H2O <=> Putrescine + CO2 + Ammonia (R01152, EC 3.5.1.53). Catalysed by N-carbamoylputrescine amidase: AB3X07_10010.
  4-Aminobutyraldehyde <=> 4-Aminobutanoate. 4-Aminobutyraldehyde + NADP+ + H2O <=> 4-Aminobutanoate + NADPH + H+ (R01986, EC 1.2.1.3). Catalysed by aldehyde dehydrogenase (NAD+): AB3X07_08705.
  4-Aminobutyraldehyde <=> 4-Aminobutanoate. 4-Aminobutyraldehyde + NAD+ + H2O <=> 4-Aminobutanoate + NADH + H+ (R02549, EC 1.2.1.3, 1.2.1.-). Catalysed by aldehyde dehydrogenase (NAD+): AB3X07_08705; 4-guanidinobutyraldehyde dehydrogenase / NAD-dependent aldehyde dehydrogenase: AB3X07_09035.
  Putrescine <=> 4-Aminobutyraldehyde. Putrescine + Pyruvate <=> 4-Aminobutyraldehyde + L-Alanine (R08714, EC 2.6.1.113). Catalysed by putrescine---pyruvate transaminase: AB3X07_14690.
  L-Noradrenaline <=> 3,4-Dihydroxymandelaldehyde. L-Noradrenaline + H2O + Oxygen <=> 3,4-Dihydroxymandelaldehyde + Ammonia + Hydrogen peroxide (R02532, EC 1.4.3.4). Catalysed by monoamine oxidase: AB3X07_05075.
  3,4-Dihydroxymandelaldehyde <=> L-Adrenaline. L-Adrenaline + H2O + Oxygen <=> 3,4-Dihydroxymandelaldehyde + Methylamine + Hydrogen peroxide (R02919, EC 1.4.3.4). Catalysed by monoamine oxidase: AB3X07_05075.
  L-Metanephrine <=> 3-Methoxy-4-hydroxyphenylglycolaldehyde. L-Metanephrine + H2O + Oxygen <=> 3-Methoxy-4-hydroxyphenylglycolaldehyde + Hydrogen peroxide + Methylamine (R04894, EC 1.4.3.4). Catalysed by monoamine oxidase: AB3X07_05075.
  3,4-Dihydroxymandelaldehyde <=> 3,4-Dihydroxyphenylethyleneglycol. 3,4-Dihydroxyphenylethyleneglycol + NAD+ <=> 3,4-Dihydroxymandelaldehyde + NADH + H+ (R04880, EC 1.1.1.1). Catalysed by S-(hydroxymethyl)glutathione dehydrogenase / alcohol dehydrogenase: AB3X07_04035, AB3X07_04535; alcohol dehydrogenase, propanol-preferring: adhP.
  L-Normetanephrine <=> 3-Methoxy-4-hydroxyphenylglycolaldehyde. L-Normetanephrine + H2O + Oxygen <=> 3-Methoxy-4-hydroxyphenylglycolaldehyde + Ammonia + Hydrogen peroxide (R04893, EC 1.4.3.4). Catalysed by monoamine oxidase: AB3X07_05075.
  Creatinine <=> N-Methylhydantoin. Creatinine + H2O <=> N-Methylhydantoin + Ammonia (R02922, EC 3.5.4.21). Catalysed by cytosine/creatinine deaminase: AB3X07_03985.
  L-Glutamate 5-semialdehyde <=> L-Glutamate. L-Glutamate 5-semialdehyde + NAD+ + H2O <=> L-Glutamate + NADH + H+ (R00245, EC 1.2.1.88). Catalysed by RHH-type transcriptional regulator, proline utilization regulon repressor / proline dehydrogenase / delta 1-pyrroline-5-carboxylate dehydrogenase: putA.
  3'-Phosphoadenylyl sulfate <=> Adenylyl sulfate. 3'-Phosphoadenylyl sulfate + H2O <=> Adenylyl sulfate + Orthophosphate (R00508, EC 3.1.3.7). Catalysed by 3'(2'), 5'-bisphosphate nucleotidase: cysQ (AB3X07_06990).
  Arabinan <=> L-Arabinose. Arabinan + H2O <=> Arabinan + L-Arabinose (R01762, EC 3.2.1.55). Catalysed by alpha-L-arabinofuranosidase: AB3X07_16035.
  Lactose <=> alpha-D-Glucose + D-Galactose. Lactose + H2O <=> alpha-D-Glucose + D-Galactose (R01678, EC 3.2.1.23). Catalysed by beta-galactosidase: galA (AB3X07_04315).
  sn-Glycerol 3-phosphate <=> Glycerone phosphate. sn-Glycerol 3-phosphate + NAD+ <=> Glycerone phosphate + NADH + H+ (R00842, EC 1.1.1.94). Catalysed by glycerol-3-phosphate dehydrogenase (NAD(P)+): AB3X07_01445.
  sn-Glycerol 3-phosphate <=> Glycerone phosphate. sn-Glycerol 3-phosphate + NADP+ <=> Glycerone phosphate + NADPH + H+ (R00844, EC 1.1.1.94). Catalysed by glycerol-3-phosphate dehydrogenase (NAD(P)+): AB3X07_01445.
  sn-Glycerol 3-phosphate <=> Glycerol. ATP + Glycerol <=> ADP + sn-Glycerol 3-phosphate (R00847, EC 2.7.1.30). Catalysed by glycerol kinase: glpK (AB3X07_21270).
  sn-Glycerol 3-phosphate <=> Glycerone phosphate. sn-Glycerol 3-phosphate + FAD <=> Glycerone phosphate + FADH2 (R00848, EC 1.1.5.3). Catalysed by glycerol-3-phosphate dehydrogenase: glpD (AB3X07_21280).
  1-Organyl-2-lyso-sn-glycero-3-phosphocholine <=> 1-Radyl-2-acyl-sn-glycero-3-phosphocholine. 1-Radyl-2-acyl-sn-glycero-3-phosphocholine + H2O <=> 1-Organyl-2-lyso-sn-glycero-3-phosphocholine + Carboxylate (R07387, EC 3.1.1.4). Catalysed by phospholipase A1/A2: AB3X07_09110.
  1,2-Diacyl-sn-glycerol <=> Phosphatidate. ATP + 1,2-Diacyl-sn-glycerol <=> ADP + Phosphatidate (R02240, EC 2.7.1.107). Catalysed by diacylglycerol kinase (ATP): AB3X07_18430.
  1,2-Diacyl-sn-glycerol <=> 3-D-Glucosyl-1,2-diacylglycerol. UDP-glucose + 1,2-Diacyl-sn-glycerol <=> UDP + 3-D-Glucosyl-1,2-diacylglycerol (R02689, EC 2.4.1.315). Catalysed by processive 1,2-diacylglycerol beta-glucosyltransferase: AB3X07_06870.
  3-D-Glucosyl-1,2-diacylglycerol <=> Diglucosyldiacylglycerol. 3-D-Glucosyl-1,2-diacylglycerol + UDP-glucose <=> Diglucosyldiacylglycerol + UDP (R04377, EC 2.4.1.315). Catalysed by processive 1,2-diacylglycerol beta-glucosyltransferase: AB3X07_06870.
  N-Acetyl-D-glucosamine 6-phosphate <=> D-Glucosamine 6-phosphate. N-Acetyl-D-glucosamine 6-phosphate + H2O <=> D-Glucosamine 6-phosphate + Acetate (R02059, EC 3.5.1.25). Catalysed by N-acetylglucosamine-6-phosphate deacetylase: nagA (AB3X07_04350).
  3-(Methylthio)propanoate <=> 1,2-Dihydroxy-5-(methylthio)pent-1-en-3-one. 1,2-Dihydroxy-5-(methylthio)pent-1-en-3-one + Oxygen <=> 3-(Methylthio)propanoate + Formate + CO (R07363, EC 1.13.11.53). Catalysed by 1,2-dihydroxy-3-keto-5-methylthiopentene dioxygenase: AB3X07_12135.
  Phytic acid <=> Inositol 1,2,3,5,6-pentakisphosphate. Phytic acid + H2O <=> Inositol 1,2,3,5,6-pentakisphosphate + Orthophosphate (R03372, EC 3.1.3.26). Catalysed by 4-phytase / acid phosphatase: AB3X07_16175, AB3X07_18565, AB3X07_21090.
  Globotriaosylceramide <=> Globoside. H2O + Globoside <=> N-Acetyl-D-galactosamine + Globotriaosylceramide (R05963, EC 3.2.1.52). Catalysed by hexosaminidase: AB3X07_06945.
  GM3 <=> GM2. GM2 + H2O <=> GM3 + N-Acetyl-D-galactosamine (R06004, EC 3.2.1.52). Catalysed by hexosaminidase: AB3X07_06945.
  Pectate <=> 4-(4-Deoxy-alpha-D-gluc-4-enuronosyl)-D-galacturonate. Pectate <=> 4-(4-Deoxy-alpha-D-gluc-4-enuronosyl)-D-galacturonate + Pectate (R02361, EC 4.2.2.2). Catalysed by pectate lyase: AB3X07_07415, AB3X07_19185.
  5-Dehydro-4-deoxy-D-glucuronate <=> (4S)-4,6-Dihydroxy-2,5-dioxohexanoate (R04383, EC 5.3.1.17). Catalysed by 4-deoxy-L-threo-5-hexosulose-uronate ketol-isomerase: kduI (AB3X07_00560).
  Ethanolamine <=> Acetaldehyde. Ethanolamine <=> Acetaldehyde + Ammonia (R00749, EC 4.3.1.7). Catalysed by ethanolamine ammonia-lyase large subunit: AB3X07_13570; ethanolamine ammonia-lyase small subunit: eutC (AB3X07_13575).
  CDP-diacylglycerol <=> Phosphatidylglycerophosphate. CDP-diacylglycerol + sn-Glycerol 3-phosphate <=> CMP + Phosphatidylglycerophosphate (R01801, EC 2.7.8.5). Catalysed by CDP-diacylglycerol---glycerol-3-phosphate 3-phosphatidyltransferase: pgsA (AB3X07_13095).
  Cardiolipin <=> Phosphatidylglycerol. 2 Phosphatidylglycerol <=> Cardiolipin + Glycerol (R07390, EC 2.7.8.-). Catalysed by cardiolipin synthase A/B: cls (AB3X07_00080), cls (AB3X07_22260).
  D-Glucose 6-phosphate <=> D-Glucose. ATP + D-Glucose <=> ADP + D-Glucose 6-phosphate (R00299, EC 2.7.1.2). Catalysed by glucokinase: AB3X07_06965, glk.
  D-Glucose 6-phosphate <=> D-Fructose 6-phosphate (R00771, EC 5.3.1.9). Catalysed by glucose-6-phosphate isomerase: pgi.
  Lactosylceramide <=> Glucosylceramide. Lactosylceramide + H2O <=> Glucosylceramide + D-Galactose (R03355, EC 3.2.1.23). Catalysed by beta-galactosidase: galA.
  Lactosylceramide sulfate <=> Gangliotriaosylceramide-II3 sulfate. Gangliotriaosylceramide-II3 sulfate + H2O <=> Lactosylceramide sulfate + N-Acetyl-D-galactosamine (R12963, EC 3.2.1.52). Catalysed by hexosaminidase: AB3X07_06945.
  Glutathione <=> Cys-Gly. Glutathione + H2O <=> Cys-Gly + L-Glutamate (R00494, EC 3.4.19.13). Catalysed by gamma-glutamyltranspeptidase / glutathione hydrolase: ggt (AB3X07_04910), ggt (AB3X07_13710).
  Cys-Gly <=> Glycine + L-Cysteine. Cys-Gly + H2O <=> L-Cysteine + Glycine (R00899, EC 3.4.11.1). Catalysed by leucyl aminopeptidase: AB3X07_19165, AB3X07_21505.
  Glutathione <=> (5-L-Glutamyl)-L-amino acid. Glutathione + L-Amino acid <=> Cys-Gly + (5-L-Glutamyl)-L-amino acid (R01262, EC 2.3.2.2). Catalysed by gamma-glutamyltranspeptidase / glutathione hydrolase: ggt.
  Glutathione <=> R-S-Glutathione. RX + Glutathione <=> Halide + R-S-Glutathione (R03522, EC 2.5.1.18). Catalysed by glutathione S-transferase: AB3X07_00760, AB3X07_06305, AB3X07_09085, AB3X07_09170, AB3X07_14060, AB3X07_14580, AB3X07_15955, AB3X07_16100, AB3X07_17030, AB3X07_17665, AB3X07_18275.
  R-S-Glutathione <=> R-S-Cysteinylglycine. R-S-Glutathione + H2O <=> R-S-Cysteinylglycine + L-Glutamate (R03916, EC 2.3.2.2). Catalysed by gamma-glutamyltranspeptidase / glutathione hydrolase: ggt.
  R-S-Cysteinylglycine <=> S-Substituted L-cysteine. R-S-Cysteinylglycine + H2O <=> S-Substituted L-cysteine + Glycine (R04951, EC 3.4.11.1). Catalysed by leucyl aminopeptidase: AB3X07_19165, AB3X07_21505.
  Glutathione disulfide <=> Glutathione. 2 Glutathione + NADP+ <=> Glutathione disulfide + NADPH + H+ (R00115, EC 1.8.1.7). Catalysed by glutathione reductase (NADPH): gorA (AB3X07_15205).

This pathway is Metabolic pathways - Xanthomonas medicagonis.
KEGG pathway xmd01100
